One subsystem of EMBL GEMs Atopobium vaginae PB189 T1 4, a genome-scale metabolic model of Atopobium vaginae PB189 T1 4: 19 reactions and 17 genes.
The model file names no subsystems; reactions are grouped by the subsystem or pathway that their identifiers have in BiGG, VMH, KEGG or MetaCyc, so a group may be only a fragment of its pathway.

reaction | equation | compartment | EC | gene rule | PMID
3-deoxy-D-arabino-heptulosonate 7-phosphate synthetase | D-Erythrose 4-phosphate + H2O + Phosphoenolpyruvate => 2-Dehydro-3-deoxy-D-arabino-heptonate 7-phosphate + Phosphate | cytosol | 2.5.1.54 | WP_006304191.1 | -
3-dehydroquinate synthase | 2-Dehydro-3-deoxy-D-arabino-heptonate 7-phosphate => 3-Dehydroquinate + Phosphate | cytosol | 4.2.3.4 | WP_006303963.1 | -
3-dehydroquinate dehydratase, irreversible | 3-Dehydroquinate => 3-Dehydroshikimate + H2O | cytosol | 4.2.1.10 | WP_006303890.1 | -
Shikimate dehydrogenase | 3-Dehydroshikimate + H+ + NADPH <=> NADP+ + Shikimate | cytosol | 1.1.1.282 | WP_006304081.1 | -
Shikimate kinase | ATP + Shikimate => ADP + H+ + Shikimate 5-phosphate | cytosol | 2.7.1.71 | - | -
3-phosphoshikimate 1-carboxyvinyltransferase | Phosphoenolpyruvate + Shikimate 5-phosphate <=> 5-O-(1-Carboxyvinyl)-3-phosphoshikimate + Phosphate | cytosol | 2.5.1.19 | WP_006304077.1 | -
Chorismate synthase | 5-O-(1-Carboxyvinyl)-3-phosphoshikimate => Chorismate + Phosphate | cytosol | 4.2.3.5 | WP_006303980.1 | -
Anthranilate synthase | Chorismate + L-Glutamine => Anthranilate + L-Glutamate + H+ + Pyruvate | cytosol | 4.1.3.27 | WP_006303764.1 or WP_006304073.1 or (WP_006303764.1 and WP_040326912.1) | -
Anthranilate phosphoribosyltransferase | Anthranilate + 5-Phospho-alpha-D-ribose 1-diphosphate => Diphosphate + N-(5-Phospho-D-ribosyl)anthranilate | cytosol | 2.4.2.18 | WP_006303751.1 or WP_006303764.1 | -
Phosphoribosylanthranilate isomerase (irreversible) | N-(5-Phospho-D-ribosyl)anthranilate => 1-(2-Carboxyphenylamino)-1-deoxy-D-ribulose 5-phosphate | cytosol | 5.3.1.24 | WP_006303760.1 | -
Indole-3-glycerol-phosphate synthase | 1-(2-Carboxyphenylamino)-1-deoxy-D-ribulose 5-phosphate + H+ => C'-(3-Indolyl)-glycerol 3-phosphate + CO2 + H2O | cytosol | 4.1.1.48 | WP_081451235.1 | -
Tryptophan synthase (indoleglycerol phosphate) | C'-(3-Indolyl)-glycerol 3-phosphate + L-Serine => Glyceraldehyde 3-phosphate + H2O + L-Tryptophan | cytosol | 4.2.1.20 | WP_006303747.1 and WP_006303763.1 | -
Tryptophan synthase (indoleglycerol phosphate) | C'-(3-Indolyl)-glycerol 3-phosphate => Glyceraldehyde 3-phosphate + Indole | cytosol | 4.2.1.20 | WP_006303747.1 | -
Tryptophan synthase (indole) | Indole + L-Serine => H2O + L-Tryptophan | cytosol | 4.2.1.20 | WP_006303763.1 | -
Phenylalanine transaminase | 2-Oxoglutarate + L-Phenylalanine <=> L-Glutamate + Phenylpyruvate | cytosol | 2.6.1.9 | WP_081451222.1 | -
Tyrosine transaminase | 2-Oxoglutarate + L-Tyrosine <=> 3-(4-Hydroxyphenyl)pyruvate + L-Glutamate | cytosol | 2.6.1.1, 2.6.1.5, 2.6.1.57 | WP_081451222.1 | -
Chorismate mutase | Chorismate => Prephenate | cytosol | 5.4.99.5 | WP_006303957.1 | -
Prephenate dehydrogenase | NAD+ + Prephenate => 3-(4-Hydroxyphenyl)pyruvate + CO2 + NADH | cytosol | 1.3.1.12 | WP_006303937.1 | -
Prephenate dehydratase | H+ + Prephenate => CO2 + H2O + Phenylpyruvate | cytosol | 4.2.1.91 | WP_006303957.1 | -

Genes: WP_006303751.1, WP_006303764.1, WP_006304073.1, WP_040326912.1, WP_006303957.1, WP_006303980.1, WP_006304191.1, WP_006303963.1, WP_006303890.1, WP_081451235.1, WP_081451222.1, WP_006303937.1, WP_006303760.1, WP_006304077.1, WP_006304081.1, WP_006303747.1, WP_006303763.1

Subsystem: Tyrosine, Tryptophan, and Phenylalanine Metabolism